Pathway: Citrate cycle (TCA cycle) - Burkholderia pseudomallei HBPUB10134a
KEGG pathway bpsh00020
Organism: Burkholderia pseudomallei HBPUB10134a (Prokaryotes > Bacteria > Betaproteobacteria > Burkholderia)
The steps and any description are KEGG's general ones. This genome's genes are matched to them by orthology.
Class: Metabolism > Carbohydrate metabolism

Citrate cycle (TCA cycle, Krebs cycle) (module M00009, complete in this genome)
(1) Acetyl-CoA + Oxaloacetate <=> Citrate. Citrate + CoA <=> Acetyl-CoA + H2O + Oxaloacetate (R00351, EC 2.3.3.1, 2.3.3.5). Catalysed by citrate synthase: DR55_231, gltA (DR55_3553); 2-methylcitrate synthase: DR55_5154.
(2) Citrate <=> Isocitrate. Citrate <=> cis-Aconitate + H2O (R01325, EC 4.2.1.3). Catalysed by aconitate hydratase A / 2-methylisocitrate dehydratase: acnA (DR55_3542). Then: Isocitrate <=> cis-Aconitate + H2O (R01900, EC 4.2.1.3). Catalysed by aconitate hydratase A / 2-methylisocitrate dehydratase: acnA. Alternatively: Citrate <=> Isocitrate (R01324, EC 4.2.1.3). Catalysed by aconitate hydratase A / 2-methylisocitrate dehydratase: acnA.
(3) Isocitrate => 2-Oxoglutarate. Isocitrate + NADP+ <=> Oxalosuccinate + NADPH + H+ (R01899, EC 1.1.1.42). Catalysed by isocitrate dehydrogenase: icd (DR55_222). Then: Oxalosuccinate <=> 2-Oxoglutarate + CO2 (R00268, EC 1.1.1.42). Catalysed by isocitrate dehydrogenase: icd. Alternatively: Isocitrate + NADP+ <=> 2-Oxoglutarate + CO2 + NADPH + H+ (R00267, EC 1.1.1.42). Catalysed by isocitrate dehydrogenase: icd.
(4) 2-Oxoglutarate + Enzyme N6-(lipoyl)lysine => [Dihydrolipoyllysine-residue succinyltransferase] S-succinyldihydrolipoyllysine. 2-Oxoglutarate + Thiamin diphosphate <=> 3-Carboxy-1-hydroxypropyl-ThPP + CO2 (R00621, EC 1.2.4.2). Catalysed by 2-oxoglutarate dehydrogenase E1 component: sucA (DR55_3017). Then: 3-Carboxy-1-hydroxypropyl-ThPP + Enzyme N6-(lipoyl)lysine <=> [Dihydrolipoyllysine-residue succinyltransferase] S-succinyldihydrolipoyllysine + Thiamin diphosphate (R03316, EC 1.2.4.2). Catalysed by 2-oxoglutarate dehydrogenase E1 component: sucA. Alternatively: 2-Oxoglutarate + Enzyme N6-(lipoyl)lysine <=> [Dihydrolipoyllysine-residue succinyltransferase] S-succinyldihydrolipoyllysine + CO2 (R01700, EC 1.2.4.2). Catalysed by 2-oxoglutarate dehydrogenase E1 component: sucA.
(5) [Dihydrolipoyllysine-residue succinyltransferase] S-succinyldihydrolipoyllysine <=> Succinyl-CoA + Enzyme N6-(dihydrolipoyl)lysine. Succinyl-CoA + Enzyme N6-(dihydrolipoyl)lysine <=> CoA + [Dihydrolipoyllysine-residue succinyltransferase] S-succinyldihydrolipoyllysine (R02570, EC 2.3.1.61). Catalysed by 2-oxoglutarate dehydrogenase E2 component (dihydrolipoamide succinyltransferase): sucB (DR55_3016).
(6) Enzyme N6-(dihydrolipoyl)lysine <=> Enzyme N6-(lipoyl)lysine. Enzyme N6-(dihydrolipoyl)lysine + NAD+ <=> Enzyme N6-(lipoyl)lysine + NADH + H+ (R07618, EC 1.8.1.4). Catalysed by dihydrolipoyl dehydrogenase: lpdA (DR55_2222), lpdA (DR55_3015), lpdA (DR55_5460).
(7) Succinyl-CoA <=> Succinate. ATP + Succinate + CoA <=> ADP + Orthophosphate + Succinyl-CoA (R00405, EC 6.2.1.5). Catalysed by succinyl-CoA synthetase alpha subunit: sucD (DR55_340); succinyl-CoA synthetase beta subunit: sucC (DR55_341). Alternatively: Succinyl-CoA + Acetate <=> Acetyl-CoA + Succinate (R10343, EC 2.8.3.18). Catalysed by succinyl-CoA:acetate CoA-transferase: DR55_4838.
(8) Succinate <=> Fumarate. Quinone + Succinate <=> Hydroquinone + Fumarate (R02164, EC 1.3.5.1). Catalysed by succinate dehydrogenase flavoprotein subunit: sdhA (DR55_3550); succinate dehydrogenase iron-sulfur subunit: DR55_3551, DR55_5469; succinate dehydrogenase cytochrome b subunit: sdhC (DR55_3548); succinate dehydrogenase membrane anchor subunit: sdhD (DR55_3549).
(9) Fumarate <=> (S)-Malate. (S)-Malate <=> Fumarate + H2O (R01082, EC 4.2.1.2). Catalysed by fumarate hydratase, class I: DR55_4967; fumarate hydratase, class II: fumC (DR55_2044).
(10) (S)-Malate <=> Oxaloacetate. (S)-Malate + NAD+ <=> Oxaloacetate + NADH + H+ (R00342, EC 1.1.1.37). Catalysed by malate dehydrogenase: mdh (DR55_3546).

Pyruvate oxidation, pyruvate => acetyl-CoA (module M00307, complete in this genome)
(1) Pyruvate + Thiamin diphosphate => 2-(alpha-Hydroxyethyl)thiamine diphosphate. Pyruvate + Thiamin diphosphate <=> 2-(alpha-Hydroxyethyl)thiamine diphosphate + CO2 (R00014, EC 1.2.4.1). Catalysed by pyruvate dehydrogenase E1 component: aceE (DR55_2220), aceE (DR55_3557).
(2) 2-(alpha-Hydroxyethyl)thiamine diphosphate + Enzyme N6-(lipoyl)lysine <=> [Dihydrolipoyllysine-residue acetyltransferase] S-acetyldihydrolipoyllysine + Thiamin diphosphate (R03270, EC 1.2.4.1). Catalysed by pyruvate dehydrogenase E1 component: aceE.
(3) [Dihydrolipoyllysine-residue acetyltransferase] S-acetyldihydrolipoyllysine <=> Acetyl-CoA + Enzyme N6-(dihydrolipoyl)lysine. Acetyl-CoA + Enzyme N6-(dihydrolipoyl)lysine <=> CoA + [Dihydrolipoyllysine-residue acetyltransferase] S-acetyldihydrolipoyllysine (R02569, EC 2.3.1.12). Catalysed by pyruvate dehydrogenase E2 component (dihydrolipoyllysine-residue acetyltransferase): aceF (DR55_2221).
- Alternative to steps 1-3: Pyruvate => Acetyl-CoA. Pyruvate + CoA + NAD+ <=> Acetyl-CoA + CO2 + NADH + H+ (R00209, EC 1.2.1.104). Catalysed by pyruvate dehydrogenase E1 component: aceE; dihydrolipoyl dehydrogenase: lpdA; pyruvate dehydrogenase E2 component (dihydrolipoyllysine-residue acetyltransferase): aceF.
(4) Enzyme N6-(dihydrolipoyl)lysine <=> Enzyme N6-(lipoyl)lysine. Reaction R07618 (lpdA), as in step 6 of module M00009.

Further reactions
- Oxaloacetate => Phosphoenolpyruvate. GTP + Oxaloacetate <=> GDP + Phosphoenolpyruvate + CO2 (R00431, EC 4.1.1.32). Catalysed by phosphoenolpyruvate carboxykinase (GTP): DR55_3275.
- Oxaloacetate => Phosphoenolpyruvate. ITP + Oxaloacetate <=> IDP + Phosphoenolpyruvate + CO2 (R00726, EC 4.1.1.32). Catalysed by phosphoenolpyruvate carboxykinase (GTP): DR55_3275.

Modules complete in this genome
- Citrate cycle, first carbon oxidation, oxaloacetate => 2-oxoglutarate (M00010)
- Citrate cycle, second carbon oxidation, 2-oxoglutarate => oxaloacetate (M00011)
- Gluconeogenesis, oxaloacetate => fructose-6P (M00003)
- Citrate cycle (TCA cycle, Krebs cycle) (M00009)
- Pyruvate oxidation, pyruvate => acetyl-CoA (M00307)
- Methylcitrate cycle (M00982)
